One subsystem of Path2Models BMID000000141206, a genome-scale metabolic model of Bacillus subtilis subsp. spizizenii (strain ATCC 23059 / NRRL B-14472 / W23): 2 reactions and 2 genes.
The model assigns no subsystems; reactions are grouped by the KEGG pathway of their KEGG reaction, so a group may be only a fragment of its pathway. Arrows are two-way because the pipeline did not curate directions.

- pyruvate + acetaldehyde <-> 4-hydroxy-2-oxopentanoate in the intracellular. 4-hydroxy-2-oxopentanoate pyruvate-lyase (acetaldehyde-forming) (EC 4.1.3.39), encoded by BSUW23_00995.
- (3E)-2-oxohex-3-enedioate <-> (3E)-2-oxohex-3-enedioate in the intracellular. R03966 (EC 5.3.2.-, 5.3.2.6), encoded by BSUW23_18545.

Genes: BSUW23_00995, BSUW23_18545

Subsystem: Dioxin degradation